KBase model GCF_000739455.1: Thiamine metabolism
Organism: Corynebacterium imitans
6 reactions and 5 genes.
The model file names no subsystems; reactions are grouped by the subsystem or pathway that their identifiers have in BiGG, VMH, KEGG or MetaCyc, so a group may be only a fragment of its pathway.

1. ATP:4-amino-5-hydroxymethyl-2-methylpyrimidine 5-phosphotransferase (rxn02484_c0), EC 2.7.1.49
   ATP + Toxopyrimidine <-> ADP + H+ + 4-Amino-5-phosphomethyl-2-methylpyrimidine  (cytosol)
   Genes: CIMIT_RS02660

2. ATP:4-amino-2-methyl-5-phosphomethylpyrimidine phosphotransferase (rxn03108_c0), EC 2.7.4.7
   ATP + H+ + 4-Amino-5-phosphomethyl-2-methylpyrimidine <-> ADP + 4-Amino-2-methyl-5-diphosphomethylpyrimidine  (cytosol)
   Genes: CIMIT_RS02660

3. 2-methyl-4-amino-5-hydroxymethylpyrimidine-diphosphate:4-methyl-5-(2-phosphoethyl)-thiazole 2-methyl-4-aminopyridine-5-methenyltransferase (rxn02305_c0), EC 2.5.1.3
   4-Methyl-5--2-phosphoethyl-thiazole + 4-Amino-2-methyl-5-diphosphomethylpyrimidine <-> PPi + Thiamine phosphate  (cytosol)
   Genes: CIMIT_RS02655

4. ATP:thiamin-phosphate phosphotransferase (rxn00438_c0), EC 2.7.4.16
   ATP + H+ + Thiamine phosphate <-> ADP + TPP  (cytosol)
   Genes: CIMIT_RS05340

5. glycine oxidase (rxn07295_c0), EC 1.4.3.19
   Glycine -> 3 H+ + Iminoglycine  (cytosol)
   Genes: CIMIT_RS02650

6. 1-Deoxy-D-xylulose-5-phosphate pyruvate-lyase (carboxylating) (rxn03909_c0), EC 2.2.1.7
   Pyruvate + H+ + Glyceraldehyde3-phosphate -> CO2 + 1-deoxy-D-xylulose5-phosphate  (cytosol)
   Genes: CIMIT_RS06985

Genes: CIMIT_RS02655, CIMIT_RS02660, CIMIT_RS02650, CIMIT_RS06985, CIMIT_RS05340